One subsystem of Model Exported from COBRA Toolbox (hongzhonglu/yeast_GEM_multi_omics_analysis), a genome-scale metabolic model of Saccharomyces cerevisiae S288C: 73 reactions and 39 genes.

1. adenosine monophosphate deaminase
   AMP + H+ + H2O -> ammonium + IMP  (cytoplasm)
   Genes: AMD1

2. adenylosuccinate synthase
   GTP + IMP + L-aspartate -> adenylo-succinate + GDP + 2 H+ + phosphate  (cytoplasm)
   Genes: ADE12

3. adenylosuccinate lyase
   adenylo-succinate <-> AMP + fumarate  (cytoplasm)
   Genes: ADE13

4. IMP dehydrogenase
   H2O + IMP + NAD -> H+ + NADH + xanthosine-5-phosphate  (cytoplasm)
   Genes: IMD2 or IMD3 or IMD4

5. GMP synthase
   ATP + H2O + L-glutamine + xanthosine-5-phosphate -> AMP + diphosphate + GMP + 2 H+ + L-glutamate  (cytoplasm)
   Genes: GUA1

6. guanylate kinase
   ATP + GMP -> ADP + GDP  (cytoplasm)
   Genes: GUK1

7. guanylate kinase (GMP:dATP)
   dATP + GMP <-> dADP + GDP  (cytoplasm)
   Genes: GUK1

8. nucleoside diphosphate kinase
   ATP + dADP -> ADP + dATP  (cytoplasm)
   Genes: YNK1

9. dATP deamination
   dATP + H+ + H2O -> ammonium + dITP  (cytoplasm)

10. nucleoside diphosphate kinase
   ATP + dIDP <-> ADP + dITP  (cytoplasm)
   Genes: YNK1

11. Inosine triphosphate pyrophosphatase (ITPase) (Inosine triphosphatase) (EC 3.6.1.9) (Hydroxylaminopurine sensitivity protein 1) (Non-canonical purine NTP pyrophosphatase) (Non-standard purine NTP pyrophosphatase) (Nucleoside-triphosphate diphosphatase) (Nucleoside-triphosphate pyrophosphatase) (NTPase)
   dATP + H2O -> dAMP + diphosphate + H+  (cytoplasm)
   Genes: HAM1
   Note: added after new annotation (PR #142)

12. deoxyadenylate kinase
   ATP + dAMP <-> ADP + dADP  (cytoplasm)
   Genes: FAP7

13. dADP deamination
   dADP + H+ + H2O -> ammonium + dIDP  (cytoplasm)

14. Endopolyphosphatase (EC 3.6.1.10) (Deoxyadenosine triphosphate phosphohydrolase) (dATP phosphohydrolase) (EC 3.6.1.-) (Exopolyphosphatase) (EC 3.6.1.11) (Phosphate metabolism protein 5)
   dATP + H2O -> dADP + H+ + phosphate  (cytoplasm)
   Genes: PPN1
   Note: added after new annotation (PR #142)

15. 5'-nucleotidase (XMP)
   H2O + xanthosine-5-phosphate -> phosphate + xanthosine  (cytoplasm)

16. inosine monophosphate cyclohydrolase
   phosphoribosyl-formamido-carboxamide <-> H2O + IMP  (cytoplasm)
   Genes: ADE16 or ADE17

17. adenylate cyclase
   ATP -> 3',5'-cyclic AMP + diphosphate  (cytoplasm)
   Genes: CYR1

18. adenylate kinase
   AMP + ATP -> 2 ADP  (cytoplasm)
   Genes: FAP7 or ADK1

19. allantoate amidinohydrolase
   allantoate + H2O <-> urea + ureidoglycolic acid  (cytoplasm)
   Genes: DAL2
   Note: KEGG ID curated (PR #220)

20. Ap4A hydrolase
   H2O + P(1),P(4)-bis(5'-adenosyl) tetraphosphate <-> 2 ADP + 2 H+  (cytoplasm)
   Genes: HNT2

21. ATP adenylyltransferase
   ADP + GTP + H+ -> P1-(5'-adenosyl),P4-(5'-guanosyl) tetraphosphate + phosphate  (cytoplasm)
   Genes: APA1

22. ATP adenylyltransferase
   GDP + GTP + H+ -> P(1),P(4)-bis(5'-guanosyl) tetraphosphate + phosphate  (cytoplasm)
   Genes: APA1

23. nucleoside diphosphatase
   ADP + H2O -> AMP + H+ + phosphate  (cytoplasm)
   Genes: YND1

24. nucleoside diphosphatase
   GDP + H2O -> GMP + H+ + phosphate  (cytoplasm)
   Genes: YND1

25. nucleoside diphosphate kinase
   ATP + GDP -> ADP + GTP  (cytoplasm)
   Genes: YNK1

26. nucleoside triphosphatase
   GTP + H2O -> GDP + H+ + phosphate  (cytoplasm)
   Genes: FUN12 or DNM1 or YND1

27. phosphoribosylpyrophosphate amidotransferase
   H2O + L-glutamine + PRPP -> 5-phosphoribosylamine + diphosphate + L-glutamate  (cytoplasm)
   Genes: ADE4

28. phosphoribosylglycinamidine synthetase
   5-phosphoribosylamine + ATP + L-glycine -> 5-phospho-ribosyl-glycineamide + ADP + H+ + phosphate  (cytoplasm)
   Genes: ADE57

29. glycinamide ribotide transformylase
   10-formyl-THF + 5-phospho-ribosyl-glycineamide -> 5'-phosphoribosyl-N-formylglycineamide + H+ + THF  (cytoplasm)
   Genes: ADE8

30. 5'-phosphoribosylformyl glycinamidine synthetase
   5'-phosphoribosyl-N-formylglycineamide + ATP + H2O + L-glutamine -> 5'-phosphoribosyl-N-formylglycineamidine + ADP + H+ + L-glutamate + phosphate  (cytoplasm)
   Genes: ADE6

31. phopshoribosylaminoimidazole synthetase
   5'-phosphoribosyl-N-formylglycineamidine + ATP -> 5'-phosphoribosyl-5-aminoimidazole + ADP + H+ + phosphate  (cytoplasm)
   Genes: ADE57
   Note: MetaNetX ID curated (PR #220) | alternative MetaNetX ID MNXR108734 (PR #220) | model.S(601,678) curated (PR #222)

32. phosphoribosylaminoimidazole-carboxylase
   5'-phosphoribosyl-5-aminoimidazole + CO2 -> H+ + phosphoribosyl-carboxy-aminoimidazole  (cytoplasm)
   Genes: ADE2
   Note: alternative MetaNetX ID MNXR136160 (PR #220) | KEGG ID curated (PR #220) | alternative KEGG ID "R07404, R7405" (PR #220) | model.S(288,700) curated (PR #222) | model.S(324,700) curated (PR #222) | model.S(610,700) curated (PR #222) | model.S(1035,700) curated (PR #222)

33. phosphoribosyl amino imidazolesuccinocarbozamide synthetase
   ATP + L-aspartate + phosphoribosyl-carboxy-aminoimidazole -> 5'-phosphoribosyl-4-(N-succinocarboxamide)-5-aminoimidazole + ADP + 2 H+ + phosphate  (cytoplasm)
   Genes: ADE1
   Note: model.S(601,697) curated (PR #222)

34. adenylosuccinate lyase (AICAR)
   5'-phosphoribosyl-4-(N-succinocarboxamide)-5-aminoimidazole -> AICAR + fumarate  (cytoplasm)
   Genes: ADE13

35. phosphoribosylaminoimidazolecarboxamide formyltransferase
   10-formyl-THF + AICAR <-> phosphoribosyl-formamido-carboxamide + THF  (cytoplasm)
   Genes: ADE16 or ADE17

36. guanosine phosphorylase
   guanosine + phosphate <-> alpha-D-ribose 1-phosphate(2-) + guanine  (cytoplasm)
   Genes: PNP1

37. inosine phosphorylase
   inosine + phosphate <-> alpha-D-ribose 1-phosphate(2-) + hypoxanthine  (cytoplasm)
   Genes: PNP1

38. guanosine phosphorylase
   guanosine + phosphate <-> alpha-D-ribose 1-phosphate(2-) + guanine  (cytoplasm)
   Genes: PNP1

39. adenosine phosphorylase
   adenosine + phosphate <-> adenine + alpha-D-ribose 1-phosphate(2-)  (cytoplasm)
   Genes: PNP1
   Note: New rxns from databases curation (PR #304)

40. adenine phosphoribosyltransferase
   adenine + PRPP -> AMP + diphosphate  (cytoplasm)
   Genes: APT2 or APT1

41. deoxyguanosine phosphorylase
   2'-deoxyguanosine + phosphate <-> guanine + 2-deoxy-D-ribose 1-phosphate  (cytoplasm)
   Genes: PNP1
   Note: New rxns from databases curation (PR #304)

42. ribonucleoside-triphosphate reductase (ATP)
   ATP + H+ + TRX1 -> dATP + H2O + TRX1 disulphide  (cytoplasm)
   Genes: TRX2
   Note: alternative MetaNetX ID MNXR137376 (PR #220) | model.S(601,741) curated (PR #222)

43. ribonucleoside-triphosphate reductase (GTP)
   GTP + H+ + TRX1 -> dGTP + H2O + TRX1 disulphide  (cytoplasm)
   Genes: TRX2
   Note: alternative MetaNetX ID MNXR137377 (PR #220) | model.S(601,743) curated (PR #222)

44. nucleoside-triphosphatase (dGTP)
   dGTP + H2O -> dGDP + H+ + phosphate  (cytoplasm)

45. deoxyguanylate kinase (dGMP:ATP)
   ATP + dGMP <-> ADP + dGDP  (cytoplasm)
   Genes: GUK1

46. nucleoside diphosphate kinase
   ATP + dGDP -> ADP + dGTP  (cytoplasm)
   Genes: YNK1

47. 2'-Deoxyguanosine 5'-triphosphate diphosphohydrolase
   dGTP + H2O -> dGMP + diphosphate + H+  (cytoplasm)
   Genes: HAM1
   Note: added after new annotation (PR #142)

48. nucleoside-diphosphatase (dGDP)
   dGDP + H2O -> dGMP + H+ + phosphate  (cytoplasm)

49. ribonucleotide reductase
   ADP + H+ + TRX1 -> dADP + H2O + TRX1 disulphide  (cytoplasm)
   Genes: RNR1 or RNR4 or RNR3 or RNR2
   Note: alternative MetaNetX ID MNXR137337 (PR #220) | model.S(601,745) curated (PR #222)

50. ribonucleotide reductase
   ADP + H+ + TRX1 -> dADP + H2O + TRX1 disulphide  (cytoplasm)
   Genes: RNR1 or RNR4 or RNR3 or RNR2
   Note: alternative MetaNetX ID MNXR137337 (PR #220) | model.S(607,746) curated (PR #222)

51. ribonucleotide reductase
   GDP + H+ + TRX1 -> dGDP + H2O + TRX1 disulphide  (cytoplasm)
   Genes: RNR1 or RNR4 or RNR3 or RNR2
   Note: alternative MetaNetX ID MNXR137338 (PR #220) | model.S(601,749) curated (PR #222)

52. ribonucleotide reductase
   GDP + H+ + TRX1 -> dGDP + H2O + TRX1 disulphide  (cytoplasm)
   Genes: RNR1 or RNR4 or RNR3 or RNR2
   Note: alternative MetaNetX ID MNXR137338 (PR #220) | model.S(607,750) curated (PR #222)

53. 5'-nucleotidase (AMP)
   AMP + H2O -> adenosine + phosphate  (cytoplasm)

54. adenosine kinase
   adenosine + ATP -> ADP + AMP + H+  (cytoplasm)
   Genes: ADO1

55. ATP deamination
   ATP + H+ + H2O -> ammonium + ITP  (cytoplasm)

56. nucleoside triphosphatase
   H2O + ITP -> H+ + IDP + phosphate  (cytoplasm)
   Genes: YND1

57. nucleoside diphosphatase
   H2O + IDP -> H+ + IMP + phosphate  (cytoplasm)
   Genes: YND1

58. nucleoside diphosphate kinase
   ATP + IDP -> ADP + ITP  (cytoplasm)
   Genes: YNK1

59. ADP deamination
   ADP + H+ + H2O -> ammonium + IDP  (cytoplasm)

60. insosine kinase
   ATP + inosine -> ADP + H+ + IMP  (cytoplasm)

61. ADP-ribose pyrophosphatase (EC 3.6.1.13) (ADP-ribose diphosphatase) (ADP-ribose phosphohydrolase) (Adenosine diphosphoribose pyrophosphatase) (ADPR-PPase)
   H2O + ADP-ribose <-> AMP + 2 H+ + D-ribofuranose 5-phosphate  (cytoplasm)
   Genes: YSA1
   Note: added after new annotation (PR #142)

62. nucleoside-triphosphate diphosphohydrolase
   H2O + ribonucleoside 5'-triphosphate -> diphosphate + H+ + ribonucleoside 5'-phosphate  (cytoplasm)
   Genes: HAM1
   Note: added after new annotation (PR #142)

63. dTTP diphosphohydrolase
   dTTP + H2O -> diphosphate + dTMP + H+  (cytoplasm)
   Genes: HAM1
   Note: added after new annotation (PR #142)

64. Inosine triphosphate pyrophosphatase (ITPase) (Inosine triphosphatase) (EC 3.6.1.9) (Hydroxylaminopurine sensitivity protein 1) (Non-canonical purine NTP pyrophosphatase) (Non-standard purine NTP pyrophosphatase) (Nucleoside-triphosphate diphosphatase) (Nucleoside-triphosphate pyrophosphatase) (NTPase)
   H2O + 2'-deoxyribonucleoside 5'-triphosphate <-> diphosphate + H+ + 2'-deoxyribonucleoside 5'-phosphate  (cytoplasm)
   Genes: HAM1
   Note: added after new annotation (PR #142)

65. Polyphosphate phosphohydrolase
   H2O + polyphosphate <-> H+ + 2 phosphate  (cytoplasm)
   Genes: PPX1 or PPN1
   Note: added after new annotation (PR #142)

66. alkaline phosphatase
   H2O + guanosine 2'-monophosphate -> guanosine + phosphate  (cytoplasm)

67. guanosine kinase
   ATP + guanosine -> ADP + GMP + H+  (cytoplasm)

68. Guanosine 3'-phosphate phosphohydrolase
   H2O + 3'-GMP -> guanosine + phosphate  (cytoplasm)

69. adenosine 3'-phosphate phosphohydrolase
   H2O + 3'-AMP -> adenosine + phosphate  (cytoplasm)

70. Triphosphate phosphohydrolase
   H2O + triphosphate -> diphosphate + phosphate  (cytoplasm)
   Genes: PPX1 or PPN1

71. alkaline phosphatase
   adenosine 2'-phosphate + H2O -> adenosine + phosphate  (cytoplasm)

72. guanylate cyclase
   GTP -> 3',5'-cyclic GMP + diphosphate  (cytoplasm)
   Genes: CYR1
   Note: New rxns from databases curation (PR #304)

73. bis(5'-adenosyl)-triphosphatase
   H2O + P(1),P(3)-bis(5'-adenosyl) triphosphate -> ADP + AMP + 2 H+  (cytoplasm)
   Genes: HNT2
   Note: New rxns from databases curation (PR #304)

Subsystem: Purine metabolism